One subsystem of AGORA2 Escherichia coli O157 H7 str 2149, a genome-scale metabolic model of Escherichia coli O157 H7 str 2149, version 2.01: 8 reactions and 12 genes.

1. (5-Glutamyl)-peptide:amino-acid 5-glutamyltransferase, EC 2.3.2.2
   L-3-Cyanoalanine + L-glutamate + H+ <-> gamma-Glutamyl-beta-cyanoalanine + H2O  (cytosol)
   Genes: A4C44_RS02060
   MetaNetX MNXR74185

2. (5-Glutamyl)-peptide:amino-acid 5-glutamyltransferase, EC 2.3.2.2
   L-3-Cyanoalanine + L-glutamate + 2 H+ -> gamma-Glutamyl-3-aminopropiononitrile + CO2 + H2O  (cytosol)
   Genes: A4C44_RS02060
   MetaNetX MNXR79647

3. Alanyl Aminopeptidase (Cys-Gly), EC 3.4.11.1, 3.4.11.2, 3.4.11.23, 3.4.13.-, 3.4.13.18
   L-cysteinylglycine + H2O -> L-cysteine + Glycine  (cytosol)
   Genes: A4C44_RS23090 or A4C44_RS24665 or A4C44_RS07455 or A4C44_RS18720 or A4C44_RS22570 or A4C44_RS06780 or A4C44_RS24375
   Rhea 28786; KEGG R00899; MetaNetX MNXR95828

4. Gamma-Glutamylcysteine Synthetase, EC 6.3.2.2
   ATP + L-cysteine + L-glutamate -> ADP + gamma-L-Glutamyl-L-cysteine + H+ + phosphate  (cytosol)
   Genes: A4C44_RS05990
   Rhea 13288; KEGG R00894; MetaNetX MNXR100074

5. Glutathione Synthetase, EC 6.3.2.3
   ATP + gamma-L-Glutamyl-L-cysteine + Glycine -> ADP + Reduced glutathione + H+ + phosphate  (cytosol)
   Genes: A4C44_RS04545
   Rhea 13560; KEGG R00497; MetaNetX MNXR100450

6. Glutathione Peroxidase, EC 1.11.1.9
   2 Reduced glutathione + Hydrogen peroxide -> Oxidized glutathione + 2 H2O  (cytosol)
   Genes: A4C44_RS12180
   MetaNetX MNXR2828

7. glutathione disulfide reductase, EC 1.8.1.7
   2 Reduced glutathione + NADP+ <-> Oxidized glutathione + H+ + NADPH  (cytosol)
   Genes: A4C44_RS01655
   MetaNetX MNXR2826

8. Gamma-glutamyltransferase, EC 2.3.2.2
   L-cysteinylglycine + L-glutamate -> Reduced glutathione + H2O  (cytosol)
   Genes: A4C44_RS02060
   MetaNetX MNXR31648

Genes: A4C44_RS02060, A4C44_RS23090, A4C44_RS24665, A4C44_RS07455, A4C44_RS18720, A4C44_RS22570, A4C44_RS06780, A4C44_RS24375, A4C44_RS05990, A4C44_RS12180, A4C44_RS01655, A4C44_RS04545

Subsystem: Glutathione metabolism